Tyrosine metabolism in Escherichia coli KTE19
Subsystem of AGORA2 Escherichia coli KTE19, a genome-scale metabolic model of Escherichia coli KTE19, version 2.01. It holds 9 reactions and 18 genes.

1. 3, 4-Dihydroxyphenylethyleneglycol:NAD+ Oxidoreductase (34DHOXPEGOX), EC 1.1.1.1
   3,4-Dihydroxymandelaldehyde + H+ + NADH <=> 3,4-Dihydroxyphenylethyleneglycol + NAD+  (cytosol)
   Genes: WE5_RS19925 or WE5_RS07505 or WP_001058802.1 or WE5_RS00110 or WE5_RS18110 or WE5_RS01545 or WP_001764339.1
   Rhea 31150; KEGG R04880; MetaNetX MNXR94833

2. Arogenate dehydrogenase (NAD+) (L_AROND), EC 1.3.1.43
   L-Arogenate + NAD+ <=> CO2 + NADH + L-tyrosine  (cytosol)
   Genes: 1169338.3.2296_10_23.peg
   MetaNetX MNXR7251

3. 2-iminoacetate synthase (2IMZS)
   S-Adenosyl-L-methionine + NADPH + L-tyrosine <=> 5-Deoxyadenosine + H+ + Iminoglycine + L-methionine + NADP+ + p-Cresol  (cytosol)
   Genes: 1169338.3.3744.peg

4. Tyrosine Transaminase (TYRTA), EC 2.6.1.1, 2.6.1.5, 2.6.1.57, 2.6.1.9
   2-Oxoglutarate + L-tyrosine <=> 3-(4-hydroxyphenyl)pyruvate + L-glutamate  (cytosol)
   Genes: 1169338.3.1674_20.peg or 1169338.3.233_21.peg or 1169338.3.2350_21.peg or 1169338.3.3814_16.peg or 1169338.3.4108_21.peg
   KEGG R00734; MetaNetX MNXR105000

5. 4-Hydroxyphenylpyruvate:Oxygen Oxidoreductase (34HPPOR), EC 1.13.11.27
   3-(4-hydroxyphenyl)pyruvate + O2 => CO2 + homogentisate  (cytosol)
   Genes: WE5_RS04220 or WE5_RS04220
   Rhea 16192; KEGG R02521; MetaNetX MNXR94843

6. 4-Hydroxyphenylpyruvate:oxygen oxidoreductase (decarboxylating) (34HPPORdc)
   2 3-(4-hydroxyphenyl)pyruvate + O2 => 2 4-hydroxyphenylacetate + 2 CO2  (cytosol)
   Genes: WP_000815367.1

7. 3-Maleylpyruvate cis-trans-isomerase (MPTI)
   Maleylpyruvate <=> 3-Fumarylpyruvate  (cytosol)
   Genes: WP_000861334.1

8. prephenate dehydrogenase (PPND), EC 1.3.1.12
   NAD+ + Prephenate => 3-(4-hydroxyphenyl)pyruvate + CO2 + NADH  (cytosol)
   Genes: 1169338.3.2296_10_23.peg
   MetaNetX MNXR4402

9. PrephenateNADP+ oxidoreductase(decarboxylating) (PPND2), EC 1.3.1.13
   NADP+ + Prephenate => 3-(4-hydroxyphenyl)pyruvate + CO2 + NADPH  (cytosol)
   Genes: WE5_RS12385
   MetaNetX MNXR4403

Genes: 1169338.3.3744.peg, WE5_RS19925, WE5_RS07505, WP_001058802.1, WE5_RS00110, WE5_RS18110, WE5_RS01545, WP_001764339.1, WE5_RS04220, WP_000815367.1, 1169338.3.2296_10_23.peg, WP_000861334.1, WE5_RS12385, 1169338.3.1674_20.peg, 1169338.3.233_21.peg, 1169338.3.2350_21.peg, 1169338.3.3814_16.peg, 1169338.3.4108_21.peg